Pathway: 2-Oxocarboxylic acid metabolism - Corallococcus coralloides
KEGG pathway ccx01210
Organism: Corallococcus coralloides (Prokaryotes > Bacteria > Myxococcota > Corallococcus)
Projected from a reference pathway through KEGG orthologs, so not all of it need apply to this organism.
Class: Pathway map

2-Oxocarboxylic acids, also called 2-oxo acids and alpha-keto acids, are the most elementary set of metabolites that includes pyruvate (2-oxopropanoate), 2-oxobutanoate, oxaloacetate (2-oxosuccinate) and 2-oxoglutarate. This diagram illustrates the architecture of chain extension and modification reaction modules for 2-oxocarboxylic acids. The chain extension module RM001 is a tricarboxylic pathway where acetyl-CoA derived carbon is used to extend the chain length by one. The chain modification modules RM002 (including RM032) and RM033, together with a reductive amination step (RC00006 or RC00036), generate basic and branched-chain amino acids, respectively. The modification module RM030 is used in the biosynthesis of glucosinolates, a class of plant secondary metabolites, for conversion to oxime followed by addition of thio-glucose moiety. Furthermore, the chain extension from 2-oxoadipate to 2-oxosuberate is followed by coenzyme B biosynthesis in methonogenic archaea.

[Citrate cycle, first carbon oxidation, oxaloacetate => 2-oxoglutarate (module M00010, complete in this genome)]
1) Oxaloacetate + Acetyl-CoA => Citrate. Citrate + CoA <=> Acetyl-CoA + H2O + Oxaloacetate (R00351, EC 2.3.3.1). Catalysed by citrate synthase: gltA (COCOR_04524), citZ1 (COCOR_05901), citZ (COCOR_07598).
2) Citrate => Isocitrate. Citrate <=> cis-Aconitate + H2O (R01325, EC 4.2.1.3). Catalysed by aconitate hydratase: acnA (COCOR_01253). Then: Isocitrate <=> cis-Aconitate + H2O (R01900, EC 4.2.1.3). Catalysed by aconitate hydratase: acnA. Alternatively: Citrate <=> Isocitrate (R01324, EC 4.2.1.3). Catalysed by aconitate hydratase: acnA.
3) Isocitrate => 2-Oxoglutarate. Isocitrate + NADP+ <=> Oxalosuccinate + NADPH + H+ (R01899, EC 1.1.1.42). Catalysed by isocitrate dehydrogenase: icd (COCOR_04503). Then: Oxalosuccinate <=> 2-Oxoglutarate + CO2 (R00268, EC 1.1.1.42). Catalysed by isocitrate dehydrogenase: icd. Alternatively: Isocitrate + NADP+ <=> 2-Oxoglutarate + CO2 + NADPH + H+ (R00267, EC 1.1.1.42). Catalysed by isocitrate dehydrogenase: icd. Alternatively: Isocitrate + NAD+ <=> 2-Oxoglutarate + CO2 + NADH + H+ (R00709, EC 1.1.1.41). Catalysed by isocitrate dehydrogenase (NAD+): leuB2 (COCOR_06955).

[Lysine biosynthesis, mediated by LysW, 2-aminoadipate => lysine (module M00031, partly present)]
1) L-2-Aminoadipate => LysW-gamma-L-alpha-aminoadipate. L-2-Aminoadipate + alpha-Aminoadipate carrier protein LysW + ATP <=> LysW-gamma-L-alpha-aminoadipate + ADP + Orthophosphate (R09775, EC 6.3.2.43). Catalysed by [lysine-biosynthesis-protein LysW]---L-2-aminoadipate ligase: lysX (COCOR_02065).
2) LysW-gamma-L-alpha-aminoadipate => LysW-gamma-L-alpha-aminoadipyl 6-phosphate. LysW-gamma-L-alpha-aminoadipate + ATP <=> LysW-gamma-L-alpha-aminoadipyl 6-phosphate + ADP (R09776, EC 2.7.2.17). Catalysed by [amino group carrier protein]-L-2-aminoadipate/L-glutamate 6-kinase: argB (COCOR_02070).
3) LysW-gamma-L-alpha-aminoadipyl 6-phosphate => LysW-gamma-L-alpha-aminoadipate 6-semialdehyde. LysW-gamma-L-alpha-aminoadipyl 6-phosphate + NADPH + H+ <=> LysW-gamma-L-alpha-aminoadipate 6-semialdehyde + NADP+ + Orthophosphate (R09777, EC 1.2.1.103). Catalysed by [amino group carrier protein]-6-phospho-L-2-aminoadipate/5-phospho-L-glutamate reductase: argC (COCOR_02066), argC1 (COCOR_02384).
4) LysW-gamma-L-alpha-aminoadipate 6-semialdehyde => LysW-gamma-L-lysine. Reaction R09778. No gene is listed for this step.
5) LysW-gamma-L-lysine => L-Lysine. LysW-gamma-L-lysine + H2O <=> L-Lysine + alpha-Aminoadipate carrier protein LysW (R09779, EC 3.5.1.130). Catalysed by [amino group carrier protein]-lysine/ornithine hydrolase: lysK (COCOR_02071).

[Ornithine biosynthesis, glutamate => ornithine (module M00028, partly present)]
1) L-Glutamate => N-Acetyl-L-glutamate. Reaction R00259. No gene is listed for this step.
2) N-Acetyl-L-glutamate => N-Acetyl-L-glutamate 5-phosphate. ATP + N-Acetyl-L-glutamate <=> ADP + N-Acetyl-L-glutamate 5-phosphate (R02649, EC 2.7.2.8). Catalysed by acetylglutamate kinase: argB1 (COCOR_02389).
3) N-Acetyl-L-glutamate 5-phosphate => N-Acetyl-L-glutamate 5-semialdehyde. Reaction R03443. No gene is listed for this step.
4) N-Acetyl-L-glutamate 5-semialdehyde => N-Acetylornithine. N-Acetylornithine + 2-Oxoglutarate <=> N-Acetyl-L-glutamate 5-semialdehyde + L-Glutamate (R02283, EC 2.6.1.11). Catalysed by acetylornithine/N-succinyldiaminopimelate aminotransferase: argD (COCOR_03198), argD1 (COCOR_05043).
5) N-Acetylornithine => L-Ornithine. N-Acetylornithine + H2O <=> Acetate + L-Ornithine (R00669, EC 3.5.1.16). Catalysed by acetylornithine deacetylase: argE (COCOR_00961), argE1 (COCOR_02388).

[Ornithine biosynthesis, mediated by LysW, glutamate => ornithine (module M00763, partly present)]
1) L-Glutamate => LysW-L-glutamate. Reaction R10929. No gene is listed for this step.
2) LysW-L-glutamate => LysW-L-glutamyl 5-phosphate. LysW-L-glutamate + ATP <=> LysW-L-glutamyl 5-phosphate + ADP (R10930, EC 2.7.2.19). Catalysed by [amino group carrier protein]-L-2-aminoadipate/L-glutamate 6-kinase: argB.
3) LysW-L-glutamyl 5-phosphate => LysW-L-glutamate 5-semialdehyde. LysW-L-glutamyl 5-phosphate + NADPH + H+ <=> LysW-L-glutamate 5-semialdehyde + NADP+ + Orthophosphate (R10931, EC 1.2.1.106). Catalysed by [amino group carrier protein]-6-phospho-L-2-aminoadipate/5-phospho-L-glutamate reductase: argC, argC1.
4) LysW-L-glutamate 5-semialdehyde => LysW-L-ornithine. Reaction R10932. No gene is listed for this step.
5) LysW-L-ornithine => L-Ornithine. LysW-L-ornithine + H2O <=> L-Ornithine + alpha-Aminoadipate carrier protein LysW (R10933, EC 3.5.1.132). Catalysed by [amino group carrier protein]-lysine/ornithine hydrolase: lysK.

[Further reactions]
- Pyruvate => (S)-2-Acetolactate. (S)-2-Acetolactate + CO2 <=> 2 Pyruvate (R00226, EC 2.2.1.6). Catalysed by acetolactate synthase I/II/III large subunit: alsS (COCOR_02279), ilvB (COCOR_03787).
- 3-Methyl-2-oxobutanoic acid <=> L-Valine. L-Valine + 2-Oxoglutarate <=> 3-Methyl-2-oxobutanoic acid + L-Glutamate (R01214, EC 2.6.1.42). Catalysed by branched-chain amino acid aminotransferase: ilvE (COCOR_05070).
- 2-Oxobutanoate => (S)-2-Aceto-2-hydroxybutanoate. Pyruvate + 2-Oxobutanoate <=> (S)-2-Aceto-2-hydroxybutanoate + CO2 (R08648, EC 2.2.1.6). Catalysed by acetolactate synthase I/II/III large subunit: alsS, ilvB.
- (S)-3-Methyl-2-oxopentanoic acid <=> L-Isoleucine. L-Isoleucine + 2-Oxoglutarate <=> (S)-3-Methyl-2-oxopentanoic acid + L-Glutamate (R02199, EC 2.6.1.42). Catalysed by branched-chain amino acid aminotransferase: ilvE.
- L-Aspartate => 4-Phospho-L-aspartate. ATP + L-Aspartate <=> ADP + 4-Phospho-L-aspartate (R00480, EC 2.7.2.4). Catalysed by aspartate kinase: ask (COCOR_02555), lysC (COCOR_04658).
- 4-Phospho-L-aspartate => L-Aspartate 4-semialdehyde. L-Aspartate 4-semialdehyde + Orthophosphate + NADP+ <=> 4-Phospho-L-aspartate + NADPH + H+ (R02291, EC 1.2.1.11). Catalysed by aspartate-semialdehyde dehydrogenase: asd (COCOR_04993), asd1 (COCOR_05530).
- 2-Oxoglutarate <=> L-Glutamate. L-Alanine + 2-Oxoglutarate <=> Pyruvate + L-Glutamate (R00258, EC 2.6.1.2). Catalysed by alanine-synthesizing transaminase: aspC (COCOR_01169).
- Links 2-Oxoglutarate + L-Phenylalanine and L-Glutamate + Phenylpyruvate. L-Phenylalanine + 2-Oxoglutarate <=> Phenylpyruvate + L-Glutamate (R00694, EC 2.6.1.1). Catalysed by aspartate aminotransferase: aatB (COCOR_00470), aatA (COCOR_03253).
- Links 2-Oxoglutarate + L-Tyrosine and L-Glutamate + 3-(4-Hydroxyphenyl)pyruvate. L-Tyrosine + 2-Oxoglutarate <=> 3-(4-Hydroxyphenyl)pyruvate + L-Glutamate (R00734, EC 2.6.1.1). Catalysed by aspartate aminotransferase: aatB, aatA.
- 2-Oxoglutarate => Succinyl-CoA. 2-Oxoglutarate + CoA + NAD+ <=> Succinyl-CoA + CO2 + NADH + H+ (R08549, EC 1.2.1.105). Catalysed by 2-oxoglutarate dehydrogenase E1 component: sucA (COCOR_06569); dihydrolipoyl dehydrogenase: lpdA (COCOR_03717); 2-oxoglutarate dehydrogenase E2 component (dihydrolipoamide succinyltransferase): sucB (COCOR_06570).
- 2-Oxoadipate => Glutaryl-CoA. 2-Oxoadipate + CoA + NAD+ <=> Glutaryl-CoA + CO2 + NADH + H+ (R01933, EC 1.2.1.-). Catalysed by dihydrolipoyl dehydrogenase: lpdA; 2-oxoglutarate dehydrogenase E2 component (dihydrolipoamide succinyltransferase): sucB.
- 2-Oxoadipate <=> L-2-Aminoadipate. L-2-Aminoadipate + 2-Oxoglutarate <=> 2-Oxoadipate + L-Glutamate (R01939, EC 2.6.1.39). Catalysed by 2-aminoadipate transaminase: lysN (COCOR_07829).
- Pyruvate => Acetyl-CoA. Pyruvate + CoA + NAD+ <=> Acetyl-CoA + CO2 + NADH + H+ (R00209, EC 1.2.1.104). Catalysed by pyruvate dehydrogenase E1 component subunit alpha: pdhA (COCOR_05378); pyruvate dehydrogenase E1 component subunit beta: pdhB (COCOR_05377); dihydrolipoyl dehydrogenase: lpdA; pyruvate dehydrogenase E2 component (dihydrolipoyllysine-residue acetyltransferase): pdhC1 (COCOR_03727), pdhC (COCOR_05376).
- 3-Methyl-2-oxobutanoic acid => 2-Methylpropanoyl-CoA. 3-Methyl-2-oxobutanoic acid + CoA + NAD+ <=> 2-Methylpropanoyl-CoA + CO2 + NADH + H+ (R01210, EC 1.2.1.25). Catalysed by 2-oxoisovalerate dehydrogenase E1 component subunit alpha: bfmBAA (COCOR_04759); 2-oxoisovalerate dehydrogenase E1 component subunit beta: bkdA2 (COCOR_04760); dihydrolipoyl dehydrogenase: lpdA.
- 2-Oxobutanoate <=> (S)-2-Aminobutanoate. (S)-2-Aminobutanoate + 2-Oxoglutarate <=> 2-Oxobutanoate + L-Glutamate (R10991, EC 2.6.1.42). Catalysed by branched-chain amino acid aminotransferase: ilvE.
- (S)-3-Methyl-2-oxopentanoic acid => (S)-2-Methylbutanoyl-CoA. (S)-3-Methyl-2-oxopentanoic acid + CoA + NAD+ <=> (S)-2-Methylbutanoyl-CoA + CO2 + NADH + H+ (R03171, EC 1.2.1.25). Catalysed by 2-oxoisovalerate dehydrogenase E1 component subunit alpha: bfmBAA; 2-oxoisovalerate dehydrogenase E1 component subunit beta: bkdA2; dihydrolipoyl dehydrogenase: lpdA.
- Oxaloacetate <=> L-Aspartate. L-Aspartate + 2-Oxoglutarate <=> Oxaloacetate + L-Glutamate (R00355, EC 2.6.1.1). Catalysed by aspartate aminotransferase: aatB, aatA.
- 4-Methyl-2-oxopentanoate <=> L-Leucine. L-Leucine + 2-Oxoglutarate <=> 4-Methyl-2-oxopentanoate + L-Glutamate (R01090, EC 2.6.1.42). Catalysed by branched-chain amino acid aminotransferase: ilvE.
- 4-Methyl-2-oxopentanoate => 3-Methylbutanoyl-CoA. 4-Methyl-2-oxopentanoate + CoA + NAD+ <=> 3-Methylbutanoyl-CoA + CO2 + NADH + H+ (R01651, EC 1.2.1.25). Catalysed by 2-oxoisovalerate dehydrogenase E1 component subunit alpha: bfmBAA; 2-oxoisovalerate dehydrogenase E1 component subunit beta: bkdA2; dihydrolipoyl dehydrogenase: lpdA.
- L-Alanine <=> Pyruvate. L-Alanine + Glyoxylate <=> Pyruvate + Glycine (R00369, EC 2.6.1.44, 2.6.1.-). Catalysed by alanine-glyoxylate transaminase / serine-glyoxylate transaminase / serine-pyruvate transaminase: COCOR_07788; 2-aminoadipate transaminase: lysN.
- Links 2-Oxo-5-methylthiopentanoic acid and Homomethionine. 2-Oxo-5-methylthiopentanoic acid + L-Amino acid <=> Homomethionine + 2-Oxo acid (R08622, EC 2.6.1.-). Catalysed by branched-chain amino acid aminotransferase: ilvE.
- Links 2-Oxo-6-methylthiohexanoic acid and Dihomomethionine. 2-Oxo-6-methylthiohexanoic acid + L-Amino acid <=> Dihomomethionine + 2-Oxo acid (R08626, EC 2.6.1.-). Catalysed by branched-chain amino acid aminotransferase: ilvE.

[Modules complete in this genome]
- Citrate cycle, first carbon oxidation, oxaloacetate => 2-oxoglutarate (M00010)
- Citrate cycle, second carbon oxidation, 2-oxoglutarate => oxaloacetate (M00011)
- Pyruvate oxidation, pyruvate => acetyl-CoA (M00307)

[Related pathways]
- Citrate cycle (TCA cycle); Arginine biosynthesis; Alanine, aspartate and glutamate metabolism; Glycine, serine and threonine metabolism; Cysteine and methionine metabolism; Valine, leucine and isoleucine biosynthesis; Lysine biosynthesis; Lysine degradation; Pyruvate metabolism; Propanoate metabolism; Methane metabolism
